L-tryptophan degradation VIII (to tryptophol) in Isoalcanivorax pacificus
Subsystem of Alcanivorax-pacificus (paromita98/RECONSTRUCTION-OF-GENOME-SCALE-METABOLIC-MODEL), a genome-scale metabolic model of Isoalcanivorax pacificus. It holds 6 reactions and 2 genes.

1. L-Tryptophan:2-oxoglutarate aminotransferase, EC 2.6.1.1, 2.6.1.57, 2.6.1.27
   2-Oxoglutarate + L-Tryptophan <=> L-Glutamate + Indolepyruvate  (cytosol)
   Genes: NZ_CP004387_1_2312459_2313628 or NZ_CP004387_1_766804_765707
   KEGG R00684; MetaNetX MNXR104947

2. 5-Hydroxy-L-tryptophan:2-oxoglutarate aminotransferase, EC 2.6.1.1, 2.6.1.57, 2.6.1.27
   2-Oxoglutarate + 5-Hydroxy-L-tryptophan <=> L-Glutamate + 5-Hydroxyindolepyruvate  (cytosol)
   Genes: NZ_CP004387_1_2312459_2313628 or NZ_CP004387_1_766804_765707
   MetaNetX MNXR107675

3. L-Tryptophan:phenylpyruvate aminotransferase, EC 2.6.1.28
   L-Tryptophan + Phenylpyruvate <=> Indolepyruvate + L-Phenylalanine  (cytosol)
   MetaNetX MNXR106959

4. methionine--phenylpyruvate transaminase, EC 2.6.1.28
   L-Phenylalanine + 4-methylthio 2-oxobutyrate <=> L-Methionine + Phenylpyruvate  (cytosol)
   MetaNetX MNXR122008

5. 3-(indol-3-yl)pyruvate carboxy-lyase [(2-indol-3-yl)acetaldehyde-forming], EC 4.1.1.43
   H+ + Indolepyruvate => CO2 + Indoleacetaldehyde  (cytosol)
   KEGG R01974; MetaNetX MNXR100837

6. indole-3-ethanol:NAD+ oxidoreductase, EC 1.1.1.190
   NAD + Tryptophol <=> H+ + NADH + Indoleacetaldehyde  (cytosol)
   KEGG R02679; MetaNetX MNXR95724

Genes: NZ_CP004387_1_2312459_2313628, NZ_CP004387_1_766804_765707